# Carbon fixation in photosynthetic organisms - Chlamydia trachomatis L2c
KEGG pathway cto00710
Organism: Chlamydia trachomatis L2c (Prokaryotes > Bacteria > Chlamydiota > Chlamydia)
Genes are placed on KEGG's reference pathway by orthology. The organism may not use every step.
Class: Metabolism > Energy metabolism

## Reductive pentose phosphate cycle (Calvin cycle) (module M00165, partly present)
1) CO2 + D-Ribulose 1,5-bisphosphate => 3-Phospho-D-glycerate. Reaction R00024. No gene is listed for this step.
2) 3-Phospho-D-glycerate => 3-Phospho-D-glyceroyl phosphate. ATP + 3-Phospho-D-glycerate <=> ADP + 3-Phospho-D-glyceroyl phosphate (R01512, EC 2.7.2.3). Catalysed by phosphoglycerate kinase: CTL2C_614.
3) 3-Phospho-D-glyceroyl phosphate => D-Glyceraldehyde 3-phosphate. D-Glyceraldehyde 3-phosphate + Orthophosphate + NAD+ <=> 3-Phospho-D-glyceroyl phosphate + NADH + H+ (R01061, EC 1.2.1.12). Catalysed by glyceraldehyde 3-phosphate dehydrogenase (phosphorylating): gap (CTL2C_195).
4) D-Glyceraldehyde 3-phosphate <=> Glycerone phosphate (R01015, EC 5.3.1.1). Catalysed by triosephosphate isomerase (TIM): tpiA (CTL2C_29).
5) D-Glyceraldehyde 3-phosphate + Glycerone phosphate => D-Fructose 1,6-bisphosphate. D-Fructose 1,6-bisphosphate <=> Glycerone phosphate + D-Glyceraldehyde 3-phosphate (R01068, EC 4.1.2.13). Catalysed by fructose-bisphosphate aldolase, class I: CTL2C_116.
6) D-Fructose 1,6-bisphosphate => D-Fructose 6-phosphate. Reaction R00762. No gene is listed for this step.
7) D-Fructose 6-phosphate + D-Glyceraldehyde 3-phosphate <=> D-Erythrose 4-phosphate + D-Xylulose 5-phosphate (R01067, EC 2.2.1.1). Catalysed by transketolase: tkt (CTL2C_182).
8) D-Erythrose 4-phosphate + Glycerone phosphate => Sedoheptulose 1,7-bisphosphate. Sedoheptulose 1,7-bisphosphate <=> Glycerone phosphate + D-Erythrose 4-phosphate (R01829, EC 4.1.2.13). Catalysed by fructose-bisphosphate aldolase, class I: CTL2C_116.
9) From the product of step 7: D-Erythrose 4-phosphate + D-Fructose 6-phosphate => Sedoheptulose 7-phosphate + D-Glyceraldehyde 3-phosphate. Sedoheptulose 7-phosphate + D-Glyceraldehyde 3-phosphate <=> D-Erythrose 4-phosphate + D-Fructose 6-phosphate (R08575, EC 2.2.1.2). Catalysed by transaldolase: tal (CTL2C_850).
10) From the product of step 8: Sedoheptulose 1,7-bisphosphate => Sedoheptulose 7-phosphate. Reaction R01845. No gene is listed for this step.
11) Sedoheptulose 7-phosphate + D-Glyceraldehyde 3-phosphate <=> D-Ribose 5-phosphate + D-Xylulose 5-phosphate (R01641, EC 2.2.1.1). Catalysed by transketolase: tkt.
12) D-Ribose 5-phosphate <=> D-Ribulose 5-phosphate (R01056, EC 5.3.1.6). Catalysed by ribose 5-phosphate isomerase A: rpiA (CTL2C_96).
13) From the product of step 11: D-Xylulose 5-phosphate => D-Ribulose 5-phosphate. D-Ribulose 5-phosphate <=> D-Xylulose 5-phosphate (R01529, EC 5.1.3.1). Catalysed by ribulose-phosphate 3-epimerase: rpe (CTL2C_908).
14) D-Ribulose 5-phosphate => D-Ribulose 1,5-bisphosphate. Reaction R01523. No gene is listed for this step.

## Further reactions
* Oxaloacetate => (S)-Malate. (S)-Malate + NAD+ <=> Oxaloacetate + NADH + H+ (R00342, EC 1.1.1.37). Catalysed by malate dehydrogenase: CTL2C_743.
